Path2Models BMID000000142759: Purine metabolism
Organism: Sarcophilus harrisii
102 reactions and 167 genes.
The model assigns no subsystems; reactions are grouped by the KEGG pathway of their KEGG reaction, so a group may be only a fragment of its pathway. Arrows are two-way because the pipeline did not curate directions.

- pyruvate + ATP ⇌ H(+) + ADP + phosphoenolpyruvate in the intracellular. ATP:pyruvate 2-O-phosphotransferase (EC 2.7.1.40), encoded by LOC100922208 or PKLR or PKM or NME7 or NME5 or NME4 or NME2. KEGG R00200.
- H(+) + pyruvate + GTP ⇌ H(+) + GDP(2-) + phosphoenolpyruvate in the intracellular. GTP:pyruvate 2-O-phosphotransferase (EC 2.7.1.40), encoded by LOC100922208 or PKLR or PKM or NME7 or NME5 or NME4 or NME2. KEGG R00430.
- thioredoxin + GDP(2-) ⇌ thioredoxin disulfide + H2O + dGDP in the intracellular. 2'-Deoxyguanosine 5'-diphosphate:oxidized-thioredoxin 2'-oxidoreductase (EC 1.17.4.1), encoded by RRM1 or RRM2B or RRM2. KEGG R02019.
- dGDP + ADP ⇌ ATP + dGMP(2-) in the intracellular. ATP:dGMP phosphotransferase (EC 2.7.4.12, 2.7.4.8), encoded by GUK1. KEGG R02090.
- H2O + dGMP(2-) ⇌ 2'-deoxyguanosine + phosphate in the intracellular. 2'-Deoxyguanosine 5'-monophosphate phosphohydrolase (EC 3.1.3.2, 3.1.3.31, 3.1.3.5, 3.1.3.6, 3.6.1.11), encoded by NT5E or NT5C2 or NT5C1A or NT5C3A or NT5C or NT5C3B or NT5C1B or NT5M or DGUOK. KEGG R01968.
- guanine + 2-deoxy-alpha-D-ribose 1-phosphate(2-) ⇌ 2'-deoxyguanosine + phosphate in the intracellular. Deoxyguanosine:orthophosphate ribosyltransferase (EC 2.4.2.1, 2.4.2.4), encoded by PNP. KEGG R01969.
- H(+) + dGMP(2-) + ADP ⇌ ATP + 2'-deoxyguanosine in the intracellular. ATP:deoxyguanosine 5'-phosphotransferase (EC 2.7.1.113, 2.7.1.74), encoded by DGUOK or NT5E or NT5C2 or NT5C1A or NT5C3A or NT5C or NT5C3B or NT5C1B or NT5M. KEGG R01967.
- H2O + dGTP(3-) ⇌ H(+) + diphosphate(3-) + dGMP(2-) in the intracellular. 2'-Deoxyguanosine 5'-triphosphate diphosphohydrolase (EC 3.5.4.25, 3.6.1.-, 3.6.1.19, 3.6.1.23, 3.6.1.55, 3.6.1.56), encoded by ITPA. KEGG R01855.
- H2O + L-glutamine zwitterion + 5-phosphoribosyl diphosphate ⇌ diphosphate(3-) + 5-phosphonato-D-ribosylaminium(1-) + L-glutamate in the intracellular. 5-phosphoribosylamine:diphosphate phospho-alpha-D-ribosyltransferase (glutamate-amidating) (EC 2.4.2.14), encoded by PPAT. KEGG R01072.
- H2O + 5'-xanthylate(2-) + ATP + L-glutamine zwitterion ⇌ 2 H(+) + diphosphate(3-) + GMP(3-) + AMP + L-glutamate in the intracellular. Xanthosine-5'-phosphate:L-glutamine amido-ligase (AMP-forming) (EC 6.3.4.1, 6.3.5.2), encoded by GMPS. KEGG R01231.
- H2O + ATP + L-glutamine zwitterion + N(2)-formyl-N(1)-(5-phospho-D-ribosyl)glycinamide(2-) ⇌ H(+) + 2-(Formamido)-N1-(5-prime-phosphoribosyl)acetamidine + ADP + L-glutamate + phosphate in the intracellular. 5'-Phosphoribosylformylglycinamide:L-glutamine amido-ligase (ADP-forming) (EC 6.3.5.3), encoded by PFAS. KEGG R04463.
- H(+) + ATP + 2-(Formamido)-N1-(5-prime-phosphoribosyl)acetamidine ⇌ H(+) + 5-amino-1-(5-phosphonato-D-ribosyl)imidazol-3-ium + ADP + phosphate in the intracellular. 2-(Formamido)-N1-(5-phosphoribosyl)acetamidine cyclo-ligase (ADP-forming) (EC 6.3.3.1), encoded by GART. KEGG R04208.
- 2 H(+) + 5-amino-1-(5-phosphonato-D-ribosyl)imidazole-4-carboxylate ⇌ CO(2) + 5-amino-1-(5-phosphonato-D-ribosyl)imidazol-3-ium in the intracellular. 1-(5-phospho-D-ribosyl)-5-amino-4-imidazolecarboxylate carboxy-lyase (EC 4.1.1.21), encoded by PAICS. KEGG R04209.
- H(+) + 5-hydroxy-2-oxo-4-ureido-2,5-dihydro-1H-imidazole-5-carboxylate ⇌ CO(2) + Allantoin in the intracellular. 2-oxo-4-hydroxy-4-carboxy-5-ureidoimidazoline decarboxylase (EC 4.1.1.-, 4.1.1.n1), encoded by URAD. KEGG R06604, R06605.
- H2O + Allantoin ⇌ H(+) + allantoate in the intracellular. Allantoin amidohydrolase (EC 3.5.2.5), encoded by LOC100925002. KEGG R02424, R02425.
- H2O + allantoate ⇌ urea + (-)-ureidoglycolate in the intracellular. Allantoate amidinohydrolase (EC 3.5.3.4), encoded by ALLC. KEGG R02422.
- 2 H(+) + GMP(3-) + NADPH ⇌ IMP(2-) + NH4(+) + NADP(+) in the intracellular. inosine-5'-phosphate:NADP+ oxidoreductase (aminating) (EC 1.6.6.8, 1.7.1.7), encoded by GMPR2. KEGG R01134.
- H(+) + IMP(2-) + L-aspartate(1-) + GTP ⇌ 2 H(+) + GDP(2-) + N(6)-(1,2-dicarboxylatoethyl)-AMP(4-) + phosphate in the intracellular. IMP:L-aspartate ligase (GDP-forming) (EC 6.3.4.4), encoded by ADSS1 or ADSS2. KEGG R01135.
- AMP + fumarate(2-) ⇌ N(6)-(1,2-dicarboxylatoethyl)-AMP(4-) in the intracellular. N6-(1,2-dicarboxyethyl)AMP AMP-lyase (fumarate-forming) (EC 4.3.2.2), encoded by ADSL. KEGG R01083.
- H2O + GDP(2-) ⇌ H(+) + GMP(3-) + phosphate in the intracellular. GDP phosphohydrolase (EC 3.6.1.42, 3.6.1.5, 3.6.1.6), encoded by ENTPD1 or ENTPD8 or ENTPD3 or LOC100932670 or ENTPD4 or CANT1 or ENTPD5 or ENTPD6. KEGG R00328.
- 2 H(+) + diphosphate(3-) + GMP(3-) + AMP ⇌ NH4(+) + 5'-xanthylate(2-) + ATP in the intracellular. Xanthosine-5'-phosphate:ammonia ligase (AMP-forming) (EC 6.3.4.1, 6.3.5.2), encoded by GMPS. KEGG R01230.
- H(+) + AMP + H2O ⇌ IMP(2-) + NH4(+) in the intracellular. AMP aminohydrolase (EC 3.5.4.17, 3.5.4.6), encoded by AMPD1 or AMPD2. KEGG R00181.
- inosine + phosphate ⇌ IMP(2-) + H2O in the intracellular. Inosine 5'-monophosphate phosphohydrolase (EC 3.1.3.1, 3.1.3.31, 3.1.3.5), encoded by NT5E or NT5C2 or NT5C1A or NT5C3A or NT5C or NT5C3B or NT5C1B or NT5M. KEGG R01126.
- H2O + IDP ⇌ H(+) + IMP(2-) + phosphate in the intracellular. IDP phosphohydrolase (EC 3.1.3.2, 3.1.3.31, 3.6.1.15, 3.6.1.42, 3.6.1.5, 3.6.1.6, 3.6.1.9, 3.6.4.9), encoded by ENTPD1 or ENTPD8 or ENTPD3 or LOC100932670 or ENTPD4 or CANT1 or ENTPD5 or ENTPD6 or NUDT16. KEGG R00961.
- H(+) + NADH(2-) + 5'-xanthylate(2-) ⇌ IMP(2-) + H2O + NAD(+) in the intracellular. IMP:NAD+ oxidoreductase (EC 1.1.1.205), encoded by IMPDH2 or IMPDH1. KEGG R01130.
- hypoxanthine + 5-phosphoribosyl diphosphate ⇌ diphosphate(3-) + IMP(2-) in the intracellular. IMP:diphosphate phospho-D-ribosyltransferase (EC 2.4.2.8), encoded by 100933892. KEGG R01132.
- H2O + ITP(3-) ⇌ H(+) + diphosphate(3-) + IMP(2-) in the intracellular. Inosine 5'-triphosphate pyrophosphohydrolase (EC 3.6.1.-, 3.6.1.19, 3.6.1.8), encoded by ITPA. KEGG R00720.
- IMP(2-) + H2O ⇌ 5-formamido-1-(5-phospho-D-ribosyl)imidazole-4-carboxamide(2-) in the intracellular. IMP 1,2-hydrolase (decyclizing) (EC 2.1.2.3, 3.5.4.10), encoded by ATIC. KEGG R01127.
- 10-formyltetrahydrofolate(2-) + 5-amino-1-(5-phospho-D-ribosyl)imidazole-4-carboxamide(2-) ⇌ 5-formamido-1-(5-phospho-D-ribosyl)imidazole-4-carboxamide(2-) + (6S)-5,6,7,8-tetrahydrofolate in the intracellular. 10-Formyltetrahydrofolate:5'-phosphoribosyl-5-amino-4-imidazolecarboxamide formyltransferase (EC 2.1.2.3), encoded by ATIC or MTHFD1L or MTHFD1 or GART. KEGG R04560.
- ATP + 5-amino-1-(5-phospho-D-ribosyl)imidazole-4-carboxamide(2-) + formate ⇌ 5-formamido-1-(5-phospho-D-ribosyl)imidazole-4-carboxamide(2-) + ADP + phosphate in the intracellular. 5-formaminoimidazole-4-carboxamide-1-beta-D-ribofuranosyl 5'-monophosphate synthetase (EC 6.3.4.-), encoded by ATIC. KEGG R06975.
- H(+) + N(2)-formyl-N(1)-(5-phospho-D-ribosyl)glycinamide(2-) + (6S)-5,6,7,8-tetrahydrofolate ⇌ 10-formyltetrahydrofolate(2-) + N(1)-(5-phospho-D-ribosyl)glycinamide(1-) in the intracellular. 10-Formyltetrahydrofolate:5'-phosphoribosylglycinamide formyltransferase (EC 2.1.2.2), encoded by GART or MTHFD1L or MTHFD1 or ATIC. KEGG R04325.
- H(+) + N(1)-(5-phospho-D-ribosyl)glycinamide(1-) + ADP + phosphate ⇌ glycine + ATP + 5-phosphonato-D-ribosylaminium(1-) in the intracellular. 5-Phospho-D-ribosylamine:glycine ligase (ADP-forming) (EC 6.3.4.13), encoded by GART. KEGG R04144.
- hypoxanthine + D-ribose 5-phosphate ⇌ IMP(2-) + H2O in the intracellular. 5'-Inosinate phosphoribohydrolase (EC 3.2.2.12), encoded by 100933892. KEGG R01128.
- ATP ⇌ diphosphate(3-) + 3',5'-cyclic AMP(1-) in the intracellular. ATP diphosphate-lyase (cyclizing; 3',5'-cyclic-AMP-forming) (EC 4.6.1.1), encoded by ADCY10 or ADCY4 or ADCY1 or ADCY2 or ADCY8 or ADCY3 or ADCY9 or ADCY7 or 100929558 or ADCY6. KEGG R00089.
- H2O + 3',5'-cyclic AMP(1-) ⇌ H(+) + AMP in the intracellular. adenosine 3',5'-phosphate 5'-nucleotidohydrolase (EC 3.1.4.17, 3.1.4.53), encoded by PDE4D or PDE7B or PDE11A or PDE7A or PDE1B or PDE3A or PDE1C or PDE1A or PDE2A or PDE10A or PDE4A or PDE8B or PDE4B or PDE3B or PDE8A. KEGG R00191.
- ATP + A 3'-phosphopolynucleotide ⇌ diphosphate(3-) + A 3'-phosphopolynucleotide in the intracellular. ATP:polynucleotide adenylyltransferase (EC 2.7.7.19, 2.7.7.48, 2.7.7.6), encoded by POLR2G or POLR3D or POLR3E or POLR3K or POLR1A or POLR2C or POLR3H or POLR2B or POLR3A or POLR3F or POLR2F or POLR3C or POLR1D or POLR2A or POLR3GL or POLR3B or POLR2E or POLR1E or POLR3G or POLR1H or POLR2J or POLR2H or POLR1B or POLR1C or POLR2K or POLR2D. KEGG R00435.
- A 3'-phosphopolynucleotide + phosphate ⇌ A 3'-phosphopolynucleotide + ADP in the intracellular. polyribonucleotide:phosphate adenylyltransferase (EC 2.7.7.8), encoded by PNPT1. KEGG R00437.
- A 3'-phosphopolynucleotide + phosphate ⇌ GDP(2-) + A 3'-phosphopolynucleotide in the intracellular. polyribonucleotide:phosphate guanylyltransferase (EC 2.7.7.8), encoded by PNPT1. KEGG R00439.
- A 3'-phosphopolynucleotide + GTP ⇌ diphosphate(3-) + A 3'-phosphopolynucleotide in the intracellular. GTP:RNA guanylyltransferase (DNA-directed) (EC 2.7.7.48, 2.7.7.6), encoded by POLR2G or POLR3D or POLR3E or POLR3K or POLR1A or POLR2C or POLR3H or POLR2B or POLR3A or POLR3F or POLR2F or POLR3C or POLR1D or POLR2A or POLR3GL or POLR3B or POLR2E or POLR1E or POLR3G or POLR1H or POLR2J or POLR2H or POLR1B or POLR1C or POLR2K or POLR2D. KEGG R00441.
- diphosphate(3-) + DNA ⇌ dATP + DNA in the intracellular. Deoxyadenosine 5'-triphosphate:DNA deoxynucleotidyltransferase (DNA-directed) (EC 2.7.7.7), encoded by POLD4 or POLD2 or POLD3 or POLA1 or POLE3 or PRIM1 or POLA2 or POLD1 or POLE or POLE2 or PRIM2 or POLE4 or PRIM2 or 100916917 or REV3L or POLG. KEGG R00375.
- ATP + dADP ⇌ dATP + ADP in the intracellular. ATP:dADP phosphotransferase (EC 2.7.4.6), encoded by NME7 or NME5 or NME4 or NME2 or LOC100922208 or PKLR or PKM. KEGG R01137.
- pyruvate + dATP ⇌ H(+) + dADP + phosphoenolpyruvate in the intracellular. dATP:pyruvate 2-O-phosphotransferase (EC 2.7.1.40), encoded by LOC100922208 or PKLR or PKM or NME7 or NME5 or NME4 or NME2. KEGG R01138.
- thioredoxin + ADP ⇌ thioredoxin disulfide + H2O + dADP in the intracellular. 2'-Deoxyadenosine 5'-diphosphate:oxidized-thioredoxin 2'-oxidoreductase (EC 1.17.4.1), encoded by RRM1 or RRM2B or RRM2. KEGG R02017.
- dADP + ADP ⇌ ATP + dAMP in the intracellular. ATP:dAMP phosphotransferase (EC 2.7.4.11, 2.7.4.3), encoded by LOC100915270 or AK4 or AK5 or AK7 or AK1 or AK2. KEGG R01547.
- H2O + dAMP ⇌ 2'-deoxyadenosine + phosphate in the intracellular. 2'-Deoxyadenosine 5'-monophosphate phosphohydrolase (EC 3.1.3.5), encoded by NT5E or NT5C2 or NT5C1A or NT5C3A or NT5C or NT5C3B or NT5C1B or NT5M. KEGG R02088.
- H(+) + H2O + 2'-deoxyadenosine ⇌ NH4(+) + 2'-deoxyinosine in the intracellular. Deoxyadenosine aminohydrolase (EC 3.5.4.17, 3.5.4.4), encoded by ADA. KEGG R02556.
- hypoxanthine + 2-deoxy-alpha-D-ribose 1-phosphate(2-) ⇌ phosphate + 2'-deoxyinosine in the intracellular. Deoxyinosine:orthophosphate ribosyltransferase (EC 2.4.2.1, 2.4.2.4), encoded by PNP. KEGG R02748.
- H(+) + H2O + adenosine ⇌ NH4(+) + inosine in the intracellular. Adenosine aminohydrolase (EC 3.5.4.4), encoded by ADA. KEGG R01560.
- hypoxanthine + alpha-D-ribose 1-phosphate(2-) ⇌ inosine + phosphate in the intracellular. inosine:phosphate alpha-D-ribosyltransferase (EC 2.4.2.1, 2.4.2.15, 2.4.2.44), encoded by PNP. KEGG R01863.
- H(+) + H2O + guanine ⇌ NH4(+) + 9H-xanthine in the intracellular. Guanine aminohydrolase (EC 3.5.4.3), encoded by GDA. KEGG R01676.
- hydrogen peroxide + 7,9-dihydro-1H-purine-2,6,8(3H)-trione ⇌ 9H-xanthine + H2O + dioxygen in the intracellular. Xanthine:oxygen oxidoreductase (EC 1.17.3.2), encoded by XDH. KEGG R02107.
- H2O + hypoxanthine + dioxygen ⇌ 9H-xanthine + hydrogen peroxide in the intracellular. Hypoxanthine:oxygen oxidoreductase (EC 1.17.1.4, 1.17.3.2, 1.2.3.11), encoded by XDH. KEGG R01769.
- 9H-xanthine + alpha-D-ribose 1-phosphate(2-) ⇌ xanthosine + phosphate in the intracellular. Xanthosine:orthophosphate ribosyltransferase (EC 2.4.2.-, 2.4.2.1), encoded by PNP. KEGG R02297.
- H2O + 5'-xanthylate(2-) ⇌ xanthosine + phosphate in the intracellular. Xanthosine 5'-phosphate phosphohydrolase (EC 3.1.3.5), encoded by NT5E or NT5C2 or NT5C1A or NT5C3A or NT5C or NT5C3B or NT5C1B or NT5M. KEGG R02719.
- 9H-xanthine + 5-phosphoribosyl diphosphate ⇌ diphosphate(3-) + 5'-xanthylate(2-) in the intracellular. XMP:pyrophosphate phosphoribosyltransferase (EC 2.4.2.22, 2.4.2.8), encoded by 100933892. KEGG R02142.
- adenine + 5-phosphoribosyl diphosphate ⇌ diphosphate(3-) + AMP in the intracellular. AMP:diphosphate phospho-D-ribosyltransferase (EC 2.4.2.7, 2.4.2.8), encoded by APRT. KEGG R00190.
- guanine + 5-phosphoribosyl diphosphate ⇌ diphosphate(3-) + GMP(3-) in the intracellular. GMP:diphosphate 5-phospho-alpha-D-ribosyltransferase (EC 2.4.2.22, 2.4.2.7, 2.4.2.8), encoded by 100933892 or APRT. KEGG R01229.
- guanosine + phosphate ⇌ GMP(3-) + H2O in the intracellular. Guanosine 5'-monophosphate phosphohydrolase (EC 3.1.3.1, 3.1.3.2, 3.1.3.25, 3.1.3.31, 3.1.3.5, 3.1.3.6, 3.6.1.11), encoded by NT5E or NT5C2 or NT5C1A or NT5C3A or NT5C or NT5C3B or NT5C1B or NT5M. KEGG R01227.
- H(+) + GMP(3-) + ATP ⇌ GDP(2-) + ADP in the intracellular. ATP:GMP phosphotransferase (EC 2.7.4.8), encoded by GUK1. KEGG R00332.
- H(+) + guanosine 3',5'-bis(diphosphate) + H2O ⇌ diphosphate(3-) + GDP(2-) in the intracellular. guanosine-3',5'-bis(diphosphate) 3'-diphosphohydrolase (EC 3.1.7.2), encoded by HDDC3. KEGG R00336.
- H(+) + H2O + GTP ⇌ H(+) + GDP(2-) + phosphate in the intracellular. GTP phosphohydrolase (EC 3.6.1.15, 3.6.1.3, 3.6.1.5, 3.6.5.-, 3.6.5.1, 3.6.5.2, 3.6.5.3, 3.6.5.4, 3.6.5.5, 3.6.5.6, 3.6.5.n1), encoded by ENTPD1 or ENTPD8 or ENTPD3 or LOC100932670. KEGG R00335.
- H(+) + GTP + ADP ⇌ ATP + GDP(2-) in the intracellular. ATP:GDP phosphotransferase (EC 2.7.4.6, 2.7.4.8), encoded by NME7 or NME5 or NME4 or NME2 or LOC100922208 or PKLR or PKM. KEGG R00330.
- diphosphate(3-) + 3',5'-cyclic GMP(1-) ⇌ GTP in the intracellular. GTP diphosphate-lyase (cyclizing; 3',5'-cyclic-GMP-forming) (EC 4.6.1.1, 4.6.1.2), encoded by GUCY2D or NPR1 or GUCY2C or GUCY1A1 or GUCY1A2 or GUCY1B1 or LOC100932093 or LOC100932257 or NPR2 or ADCY10 or ADCY4 or ADCY1 or ADCY2 or ADCY8 or ADCY3 or ADCY9 or ADCY7 or 100929558 or ADCY6. KEGG R00434.
- diphosphate(3-) + DNA ⇌ dGTP(3-) + DNA in the intracellular. Deoxyguanosine 5'-triphosphate:DNA deoxynucleotidyltransferase (DNA-directed) (EC 2.7.7.7), encoded by POLD4 or POLD2 or POLD3 or POLA1 or POLE3 or PRIM1 or POLA2 or POLD1 or POLE or POLE2 or PRIM2 or POLE4 or PRIM2 or 100916917 or REV3L or POLG. KEGG R00376.
- H(+) + ATP + dGDP ⇌ dGTP(3-) + ADP in the intracellular. ATP:dGDP phosphotransferase (EC 2.7.4.6), encoded by NME7 or NME5 or NME4 or NME2 or LOC100922208 or PKLR or PKM. KEGG R01857.
- pyruvate + dGTP(3-) ⇌ H(+) + dGDP + phosphoenolpyruvate in the intracellular. dGTP:pyruvate 2-O-phosphotransferase (EC 2.7.1.40), encoded by LOC100922208 or PKLR or PKM or NME7 or NME5 or NME4 or NME2. KEGG R01858.
- H(+) + ATP + sulfate ⇌ diphosphate(3-) + adenosine 5'-phosphosulfate in the intracellular. ATP:sulfate adenylyltransferase (EC 2.7.7.4), encoded by PAPSS2 or PAPSS1. KEGG R00529.
- H(+) + 3'-phosphoadenosine-5'-phosphosulfate + ADP ⇌ adenosine 5'-phosphosulfate + ATP in the intracellular. ATP:adenylylsulfate 3'-phosphotransferase (EC 2.7.1.25), encoded by PAPSS2 or PAPSS1 or LOC100915643 or BPNT1 or BPNT2. KEGG R00509.
- H2O + GTP ⇌ H(+) + diphosphate(3-) + GMP(3-) in the intracellular. GTP diphosphohydrolase (diphosphate-forming) (EC 3.5.4.25, 3.6.1.19, 3.6.1.55, 3.6.1.8, 3.6.1.9), encoded by ITPA. KEGG R00426.
- H2O + 3',5'-cyclic GMP(1-) ⇌ H(+) + GMP(3-) in the intracellular. Guanosine 3',5'-cyclic phosphate 5'-nucleotidohydrolase (EC 3.1.4.17, 3.1.4.35), encoded by PDE4D or PDE6A or PDE5A or PDE7B or PDE6C or PDE11A or PDE7A or PDE1B or PDE6G or PDE3A or PDE1C or PDE6D or PDE6H or PDE1A or PDE2A or PDE6B or PDE10A or PDE4A or PDE8B or PDE9A or PDE4B or PDE3B or PDE8A. KEGG R01234.
- 2 H(+) + GMP(3-) + GTP ⇌ P(1),P(4)-bis(5'-guanosyl) tetraphosphate(4-) + H2O in the intracellular. P1,P4-bis(5'-guanosyl)-tetraphosphate guanylylhydrolase (EC 3.6.1.17), encoded by NUDT2. KEGG R01232.
- H(+) + diphosphate(3-) + 5'-xanthylate(2-) ⇌ XTP(3-) + H2O in the intracellular. XTP pyrophosphohydrolase (EC 3.6.1.-, 3.6.1.19), encoded by ITPA. KEGG R02720.
- H2O + XppppX ⇌ H(+) + XTP(3-) + 5'-xanthylate(2-) in the intracellular. P1,P4-Bis(5'-nucleosyl)-tetraphosphate nucleotidohydrolase (EC 3.6.1.17), encoded by NUDT2. KEGG R02805.
- dITP + H2O ⇌ H(+) + diphosphate(3-) + dIMP in the intracellular. 2'-Deoxyinosine-5'-triphosphate pyrophosphohydrolase (EC 3.6.1.-, 3.6.1.19), encoded by ITPA. KEGG R03531.
- dIDP + H2O ⇌ dIMP + phosphate in the intracellular. dIDP + H2O <=> 2'-Deoxyinosine 5'-phosphate + Orthophosphate (EC 3.6.1.64), encoded by NUDT16. KEGG R10235.
- 5-phosphoribosyl diphosphate + 5-amino-4-imidazolecarboxyamide ⇌ diphosphate(3-) + 5-amino-1-(5-phospho-D-ribosyl)imidazole-4-carboxamide(2-) in the intracellular. 1-(5'-Phosphoribosyl)-5-amino-4-imidazolecarboxamide:pyrophosphate phosphoribosyltransferase (EC 2.4.2.7), encoded by APRT. KEGG R04378.
- (2S)-2-[5-amino-1-(5-O-phosphonato-beta-D-ribosyl)imidazole-4-carboxamido]succinate ⇌ 5-amino-1-(5-phospho-D-ribosyl)imidazole-4-carboxamide(2-) + fumarate(2-) in the intracellular. 1-(5'-Phosphoribosyl)-5-amino-4-(N-succinocarboxamide)-imidazole AMP-lyase (EC 4.3.2.2), encoded by ADSL. KEGG R04559.
- H2O + hypoxanthine + NAD(+) ⇌ H(+) + NADH(2-) + 9H-xanthine in the intracellular. hypoxanthine:NAD+ oxidoreductase (EC 1.1.1.204, 1.17.1.4), encoded by XDH. KEGG R01768.
- H(+) + NADH(2-) + 7,9-dihydro-1H-purine-2,6,8(3H)-trione ⇌ 9H-xanthine + H2O + NAD(+) in the intracellular. xanthine:NAD+ oxidoreductase (EC 1.1.1.204, 1.17.1.4), encoded by XDH. KEGG R02103.
- H(+) + NADH(2-) + dioxygen + 7,9-dihydro-1H-purine-2,6,8(3H)-trione ⇌ 5-hydroxyisouric acid + H2O + NAD(+) in the intracellular. urate,NADH:oxygen oxidoreductase (5-hydroxyisourate forming) (EC 1.14.13.113), encoded by LOC100917431. KEGG R09514.
- H2O + dioxygen + 7,9-dihydro-1H-purine-2,6,8(3H)-trione ⇌ 5-hydroxyisouric acid + hydrogen peroxide in the intracellular. Urate:oxygen oxidoreductase (EC 1.7.3.3), encoded by LOC100917431. KEGG R02106.
- adenine + 2-deoxy-alpha-D-ribose 1-phosphate(2-) ⇌ 2'-deoxyadenosine + phosphate in the intracellular. Deoxyadenosine:orthophosphate ribosyltransferase (EC 2.4.2.1, 2.4.2.4), encoded by PNP. KEGG R02557.
- H(+) + dAMP + ADP ⇌ ATP + 2'-deoxyadenosine in the intracellular. ATP:deoxyadenosine 5'-phosphotransferase (EC 2.7.1.74, 2.7.1.76), encoded by NT5E or NT5C2 or NT5C1A or NT5C3A or NT5C or NT5C3B or NT5C1B or NT5M. KEGG R02089.
- H(+) + AMP + 5-phosphoribosyl diphosphate ⇌ ATP + D-ribose 5-phosphate in the intracellular. ATP:D-ribose-5-phosphate diphosphotransferase (EC 2.7.6.1), encoded by PRPS2 or LOC100928760. KEGG R01049.
- alpha-D-ribose 1-phosphate(2-) ⇌ D-ribose 5-phosphate in the intracellular. D-Ribose 1,5-phosphomutase (EC 5.4.2.2, 5.4.2.7), encoded by PGM2 or PGM1. KEGG R01057.
- H2O + ADP-D-ribose ⇌ 2 H(+) + AMP + D-ribose 5-phosphate in the intracellular. ADP-ribose ribophosphohydrolase (EC 3.6.1.-, 3.6.1.13, 3.6.1.21, 3.6.1.53), encoded by ADPRM or NUDT5 or NUDT9. KEGG R01054.
- H(+) + (2S)-2-[5-amino-1-(5-O-phosphonato-beta-D-ribosyl)imidazole-4-carboxamido]succinate + ADP + phosphate ⇌ ATP + L-aspartate(1-) + 5-amino-1-(5-phosphonato-D-ribosyl)imidazole-4-carboxylate in the intracellular. 1-(5-Phosphoribosyl)-5-amino-4-carboxyimidazole:L-aspartate ligase (ADP-forming) (EC 6.3.2.6), encoded by PAICS. KEGG R04591.
- H2O + ATP ⇌ H(+) + ADP + phosphate in the intracellular. ATP phosphohydrolase (EC 3.6.3.6), encoded by ENTPD1 or ENTPD8 or ENTPD3 or LOC100932670 or ENTPD2 or NTPCR. KEGG R00086.
- ATP + ADP ⇌ ATP + ADP in the intracellular. ATP:ADP phosphatransferase (EC 2.4.2.12, 2.7.4.6, 3.6.4.10), encoded by NME7 or NME5 or NME4 or NME2 or LOC100922208 or PKLR or PKM. KEGG R00124.
- H2O + ADP ⇌ H(+) + AMP + phosphate in the intracellular. ADP phosphohydrolase (EC 3.1.3.1, 3.1.3.10, 3.1.3.2, 3.1.3.26, 3.1.3.31, 3.1.3.49, 3.1.3.8, 3.1.4.1, 3.1.4.16, 3.1.4.37, 3.6.1.1, 3.6.1.15, 3.6.1.18, 3.6.1.22, 3.6.1.42, 3.6.1.5, 3.6.1.53, 3.6.1.6, 3.6.1.9, 3.6.3.32, 3.6.4.2, 3.6.4.9), encoded by ENTPD1 or ENTPD8 or ENTPD3 or LOC100932670. KEGG R00122.
- AMP + ATP ⇌ 2 ADP in the intracellular. ATP:AMP phosphotransferase (EC 2.7.4.3), encoded by LOC100915270 or AK4 or AK5 or AK7 or AK1 or AK2. KEGG R00127.
- H(+) + AMP + ADP ⇌ adenosine + ATP in the intracellular. ATP:adenosine 5'-phosphotransferase (EC 2.7.1.20, 2.7.1.74), encoded by ADK or DCK or NT5E or NT5C2 or NT5C1A or NT5C3A or NT5C or NT5C3B or NT5C1B or NT5M. KEGG R00185.
- adenosine + phosphate ⇌ AMP + H2O in the intracellular. Adenosine 5'-monophosphate phosphohydrolase (EC 3.1.3.1, 3.1.3.2, 3.1.3.31, 3.1.3.5, 3.1.3.6, 3.6.1.11, 3.6.1.5, 3.6.1.9), encoded by NT5E or NT5C2 or NT5C1A or NT5C3A or NT5C or NT5C3B or NT5C1B or NT5M or ADK or DCK. KEGG R00183.
- adenosine + phosphate ⇌ adenine + alpha-D-ribose 1-phosphate(2-) in the intracellular. Adenosine:phosphate alpha-D-ribosyltransferase (EC 2.4.2.1, 2.4.2.28), encoded by PNP. KEGG R01561.
- H2O + adenosine ⇌ adenine + beta-D-ribose in the intracellular. Adenosine ribohydrolase (EC 3.2.2.1, 3.2.2.7, 3.2.2.8), encoded by PNP. KEGG R01245.
- guanine + alpha-D-ribose 1-phosphate(2-) ⇌ guanosine + phosphate in the intracellular. guanosine:phosphate alpha-D-ribosyltransferase (EC 2.4.2.1, 2.4.2.15), encoded by PNP. KEGG R02147.
- H2O + 3'-phosphoadenosine-5'-phosphosulfate ⇌ 2 H(+) + adenosine 3',5'-bisphosphate + sulfate in the intracellular. 3'-phosphoadenylyl-sulfate sulfohydrolase (EC 2.8.2.-, 3.6.1.9, 3.6.2.2), encoded by ENPP3 or ENPP1. KEGG R00507.
- 2 H(+) + AMP + ATP ⇌ P(1),P(4)-bis(5'-adenosyl) tetraphosphate(4-) + H2O in the intracellular. P1,P4-bis(5'-adenosyl)-tetraphosphate adenylohydrolase (EC 3.6.1.17, 3.6.1.61), encoded by NUDT2. KEGG R00184.
- dIDP + ATP ⇌ dITP + ADP in the intracellular. ATP:dIDP phosphotransferase (EC 2.7.4.6), encoded by NME7 or NME5 or NME4 or NME2. KEGG R03530.
- H2O + P(1),P(3)-bis(5'-adenosyl) triphosphate(4-) ⇌ 2 H(+) + AMP + ADP in the intracellular. P1,P3-bis(5'-adenosyl)-triphosphate adenylohydrolase (EC 3.6.1.29), encoded by FHIT. KEGG R00187.
- H(+) + ATP + IDP ⇌ ITP(3-) + ADP in the intracellular. ATP:IDP phosphotransferase (EC 2.7.4.6), encoded by NME7 or NME5 or NME4 or NME2. KEGG R00722.
- H2O + ITP(3-) ⇌ H(+) + phosphate + IDP in the intracellular. ITP phosphohydrolase (EC 3.1.3.2, 3.6.1.15, 3.6.1.28, 3.6.1.3, 3.6.1.5, 3.6.1.6, 3.6.1.9, 3.6.4.1, 3.6.4.13, 3.6.4.2, 3.6.4.8, 3.6.4.9, 3.6.5.3, 3.6.5.6), encoded by ENTPD1 or ENTPD8 or ENTPD3 or LOC100932670. KEGG R00719.

Genes: LOC100922208, PKLR, PKM, NME7, NME5, NME4, NME2, PRPS2, LOC100928760, PGM2, PGM1, RRM1, RRM2B, RRM2, XDH, PPAT, GART, MTHFD1L, MTHFD1, ATIC, ADSL, PAICS, PNPT1, PDE4D, PDE7B, PDE11A, PDE7A, PDE1B, PDE3A, PDE1C, PDE1A, PDE2A, PDE10A, PDE4A, PDE8B, PDE4B, PDE3B, PDE8A, ADCY10, ADCY4, ADCY1, ADCY2, ADCY8, ADCY3, ADCY9, ADCY7, 100929558, ADCY6, POLR2G, POLR3D, POLR3E, POLR3K, POLR1A, POLR2C, POLR3H, POLR2B, POLR3A, POLR3F, POLR2F, POLR3C, POLR1D, POLR2A, POLR3GL, POLR3B, POLR2E, POLR1E, POLR3G, POLR1H, POLR2J, POLR2H, POLR1B, POLR1C, POLR2K, POLR2D, POLD4, POLD2, POLD3, POLA1, POLE3, PRIM1, POLA2, POLD1, POLE, POLE2, PRIM2, POLE4, 100916917, REV3L, POLG, ENTPD1, ENTPD8, ENTPD3, LOC100932670, ENTPD2, NTPCR, LOC100915270, AK4, AK5, AK7, AK1, AK2, ADSS1, ADSS2, AMPD1, AMPD2, NT5E, NT5C2, NT5C1A, NT5C3A, NT5C, NT5C3B, NT5C1B, NT5M, ADK, DCK, APRT, ADA, PNP, ENTPD4, CANT1, ENTPD5, ENTPD6, NUDT16, GMPR2, IMPDH2, IMPDH1, GMPS, 100933892, GUK1, GDA, ALLC, LOC100925002, LOC100917431, HDDC3, DGUOK, GUCY2D, NPR1, GUCY2C, GUCY1A1, GUCY1A2, GUCY1B1, LOC100932093, LOC100932257, NPR2, PDE6A, PDE5A, PDE6C, PDE6G, PDE6D, PDE6H, PDE6B, PDE9A, PAPSS2, PAPSS1, LOC100915643, BPNT1, BPNT2, ENPP3, ENPP1, PFAS, ITPA, NUDT2, ADPRM, NUDT5, NUDT9, FHIT, URAD